# De Novo Triacylglycerol Biosynthesis TG(22:0/i-18:0/i-14:0) (PW144074)

Organism: Mus musculus
Category: Metabolic
Propagated by homology from PW037574

## Description
A triglyceride (TG, triacylglycerol, TAG, or triacylglyceride) is an ester derived from glycerol and three fatty acids. Triglycerides are the main constituents of body fat in humans and other animals, as well as vegetable fat. They are also present in the blood to enable the bidirectional transference of adipose fat and blood glucose from the liver, and are a major component of human skin oils. (Wikipedia) De novo biosynthesis of triglycerides is also known as the phosphatidic acid pathway, and it is mainly associated with the liver and adipose tissue. All membrane-localized enzymes are coloured dark green in the image. First, dihydroxyacetone phosphate (or glycerone phosphate) from glycolysis is used by the cytosolic enzyme glycerol-3-phosphate dehydrogenase [NAD(+)] to synthesize sn-glycerol 3-phosphate. Second, the mitochondrial outer membrane enzyme glycerol-3-phosphate acyltransferase esterifies an acyl-group to the sn-1 position of sn-glycerol 3-phosphate to form 1-acyl-sn-glycerol 3-phosphate (lysophosphatidic acid or LPA). The next three steps are localized to the endoplasmic reticulum membrane. The enzyme 1-acyl-sn-glycerol-3-phosphate acyltransferase converts LPA into phosphatidic acid (1,2-diacyl-sn-glycerol 3-phosphate) by esterifying an acyl-group to the sn-2 position of the glycerol backbone. Next, magnesium-dependent phosphatidate phosphatase catalyzes the conversion of phosphatidic acid into diacylglycerol. Last, the enzyme diacylglycerol O-acyltransferase synthesizes triacylglycerol from diacylglycerol and a fatty acyl-CoA.

## Proteins
Glycerol-3-phosphate dehydrogenase [NAD(+)], cytoplasmic (Gpd1, P13707); Glycerol-3-phosphate dehydrogenase [NAD(+)], cytoplasmic (Gpd1, Q5DTS5); Glycerol-3-phosphate acyltransferase; 1-acyl-sn-glycerol-3-phosphate acyltransferase

## Genes in the diagram
Gpam, Agpat1, Lpin1, Dgat1

## Metabolites
Coenzyme A; DG(22:0/i-18:0/0:0); Dihydroxyacetone phosphate; Docosanoyl-CoA; Glycerol 3-phosphate; Hydrogen Ion; Isooctadecanoyl-CoA; Isotetradecanoyl-CoA; LysoPA(22:0/0:0); NAD; NADH; PA(22:0/i-18:0); Phosphate; TG(22:0/i-18:0/i-14:0); Water

## Reactions among these elements
1. Dihydroxyacetone phosphate + NADH => Glycerol 3-phosphate + NAD; enzyme: Glycerol-3-phosphate dehydrogenase [NAD(+)], cytoplasmic (Gpd1)
2. Docosanoyl-CoA + Glycerol 3-phosphate => Coenzyme A + LysoPA(22:0/0:0); enzyme: Glycerol-3-phosphate acyltransferase (Gpam)
3. LysoPA(22:0/0:0) + Isooctadecanoyl-CoA => Coenzyme A + PA(22:0/i-18:0); enzyme: 1-Acyl-sn-glycerol-3-phosphate acyltransferase (Agpat2)
4. PA(22:0/i-18:0) + Water => DG(22:0/i-18:0/0:0) + Phosphate; enzyme: Phosphatidate phosphatase (Lpin1)
5. DG(22:0/i-18:0/0:0) + Isotetradecanoyl-CoA => TG(22:0/i-18:0/i-14:0) + Coenzyme A; enzyme: Diacylglycerol O-acyltransferase